A KEGG organism pathway
Organism: Streptococcus thermophilus ASCC 1275 (Prokaryotes > Bacteria > Bacilli > Streptococcus)
Projected from a reference pathway through KEGG orthologs, so not all of it need apply to this organism.
Only part of this genome's gene assignments is listed here.

Reactions:
D-Fructose 6-phosphate <=> D-Mannose 6-phosphate. D-Mannose 6-phosphate <=> D-Fructose 6-phosphate (R00772, EC 5.3.1.8). Catalysed by mannose-6-phosphate isomerase: T303_09495.
D-Fructose => D-Fructose 6-phosphate. ATP + D-Fructose <=> ADP + D-Fructose 6-phosphate (R00760, EC 2.7.1.4). Catalysed by fructokinase: T303_09500.
D-Fructose 6-phosphate => D-Fructose 1,6-bisphosphate. ATP + D-Fructose 6-phosphate <=> ADP + D-Fructose 1,6-bisphosphate (R00756, EC 2.7.1.11). Catalysed by 6-phosphofructokinase 1: T303_06845.
D-Fructose 1,6-bisphosphate <=> D-Glyceraldehyde 3-phosphate. D-Fructose 1,6-bisphosphate <=> Glycerone phosphate + D-Glyceraldehyde 3-phosphate (R01068, EC 4.1.2.13). Catalysed by fructose-bisphosphate aldolase, class II: T303_00465.
D-Glyceraldehyde 3-phosphate <=> Glycerone phosphate (R01015, EC 5.3.1.1). Catalysed by triosephosphate isomerase (TIM): T303_03545.
D-Fructose 1-phosphate <=> Glycerone phosphate + D-Glyceraldehyde (R02568, EC 4.1.2.13). Catalysed by fructose-bisphosphate aldolase, class II: T303_00465.
D-Fructose 1-phosphate => D-Fructose 1,6-bisphosphate. ATP + D-Fructose 1-phosphate <=> ADP + D-Fructose 1,6-bisphosphate (R13203, EC 2.7.1.56). Catalysed by 1-phosphofructokinase: T303_03155.
D-Mannose => D-Mannose 6-phosphate. Protein N(pi)-phospho-L-histidine + D-Mannose <=> Protein histidine + D-Mannose 6-phosphate (R02630, EC 2.7.1.191). Catalysed by mannose PTS system EIIAB component: T303_02805; mannose PTS system EIIC component: T303_02800; mannose PTS system EIID component: T303_02795.

This pathway is Fructose and mannose metabolism - Streptococcus thermophilus ASCC 1275.
KEGG pathway sthe00051
Class: Metabolism > Carbohydrate metabolism
